One subsystem of bin_58_operams (gzampieri/coco_paper), a genome-scale metabolic model of an organism or community that the file does not name: 4 reactions and 8 genes.
The model file names no subsystems; reactions are grouped by the subsystem or pathway that their identifiers have in BiGG, VMH, KEGG or MetaCyc, so a group may be only a fragment of its pathway.

1. Histidase r, EC 4.3.1.3
   L-Histidine => Ammonium + Urocanate  (cytosol)
   Genes: bin_58_operams__12_27

2. Urocanase, EC 4.2.1.49
   H2O + Urocanate => 4-Imidazolone-5-propanoate  (cytosol)
   Genes: bin_58_operams__24_16

3. Imidazolonepropionase, EC 3.5.2.7
   H2O + 4-Imidazolone-5-propanoate => H+ + N-Formimidoyl-L-glutamate  (cytosol)
   Genes: bin_58_operams__12_26 or bin_58_operams__1_143 or bin_58_operams__41_10 or bin_58_operams__9_13

4. Phosphoribosylpyrophosphate synthetase, EC 2.7.6.1
   ATP + Alpha-D-Ribose 5-phosphate <=> AMP + H+ + 5-Phospho-alpha-D-ribose 1-diphosphate  (cytosol)
   Genes: bin_58_operams__20_18 or bin_58_operams__30_14

Subsystem: Histidine metabolism